One subsystem of iJR904 (mtefagh/sparseQFCA.jl), a genome-scale metabolic model of Escherichia coli str. K-12 substr. MG1655: 27 reactions and 53 genes (part 1 of 2).
The model file names no subsystems; reactions are grouped by the subsystem or pathway that their identifiers have in BiGG, VMH, KEGG or MetaCyc, so a group may be only a fragment of its pathway.

1. Uracil transport in via proton symport
   H+ [extracellular space] + Uracil [extracellular space] => H+ [cytosol] + Uracil [cytosol]
   Genes: uraA [b2497]

2. Adenine transport in via proton symport
   1.32275e-13 2-Hydroxy-3-oxopropanoate [cytosol] + 0.45561 2-keto-4-methylthiobutyrate [cytosol] + 8.14164e-17 C'-(3-Indolyl)-glycerol 3-phosphate [cytosol] + 3.51047e-15 3-Methyl-2-oxobutanoate [cytosol] + Adenine [cytosol] + 3.51047e-15 L-Alanine [cytosol] + 0.0493379 ATP C10H12N5O13P3 [cytosol] + 5.65794e-16 DUMP C9H11N2O8P [cytosol] + 92000 FAD [cytosol] + 3.02923e-28 Alpha-D-Galactose 1-phosphate [cytosol] + 0.0798674 D-Glucose [cytosol] + 0.45561 L-Glutamate [cytosol] + 0.0192903 GTP C10H12N5O14P3 [cytosol] + 3.10164 H+ [cytosol] + 1.7146e-15 Indole [cytosol] + 5.65794e-16 5,10-Methylenetetrahydrofolate [cytosol] + 1.32275e-13 NADH [cytosol] + 0.481829 5-Phospho-alpha-D-ribose 1-diphosphate [cytosol] + 1.79602e-15 L-Serine [cytosol] + 92000 Succinate [cytosol] + 1.5859e-15 L-Threonine [cytosol] + 1 Reduced thioredoxin [cytosol] + 4.65444 Tetradecanoate (n-C14:0) [extracellular space] + 4.46633e-15 L-Tyrosine [cytosol] + 2.34837e-18 UDP-N-acetyl-D-glucosamine [cytosol] + 2.34837e-18 Undecaprenyl-diphospho-N-acetylmuramoyl-L-alanyl-D-glutamyl-meso-2,6-diaminopimeloyl-D-alanyl-D-alanine [cytosol] + 3.02923e-28 UDPglucose [cytosol] + 1.32975e-13 Uracil [cytosol] + 8.94022e-14 Uracil [extracellular space] + 6.63718 Uridine [cytosol] + 1 UTP C9H11N2O15P3 [cytosol] + 0.481829 Xanthine [cytosol] + 0.206823 Xanthosine [cytosol] + 4.46201e-17 D-Xylose [cytosol] + 1.09859e-17 D-Xylose [extracellular space] + 0.0493379 D-Xylulose [cytosol] <=> 1.5859e-15 2-Oxobutanoate [cytosol] + 0.0493379 ADP C10H12N5O10P2 [cytosol] + 0.45561 2-Oxoglutarate [cytosol] + 5.65794e-16 7,8-Dihydrofolate [cytosol] + 5.65794e-16 DTMP C10H13N2O8P [cytosol] + 1 DUTP C9H11N2O14P3 [cytosol] + 92000 FADH2 [cytosol] + 0.0798674 D-Fructose [cytosol] + 92000 Fumarate [cytosol] + 3.02923e-28 D-Glucose 1-phosphate [cytosol] + 8.14164e-17 Glyceraldehyde 3-phosphate [cytosol] + 0.0192903 GDP C10H12N5O11P2 [cytosol] + 1.32275e-13 (R)-Glycerate [cytosol] + 1 H2O [cytosol] + 3.17027 H+ [extracellular space] + 0.45561 L-Methionine [cytosol] + 1.32275e-13 NAD+ [cytosol] + 1.5859e-15 Ammonium [cytosol] + 7.97107e-18 Phosphate [cytosol] + 0.481829 Diphosphate [cytosol] + 3.51047e-15 Pyruvate [cytosol] + 1 Oxidized thioredoxin [cytosol] + 1.79602e-15 L-Tryptophan [cytosol] + 4.65444 Tetradecanoate (n-C14:0) [cytosol] + 4.46633e-15 L-Tyrosine [extracellular space] + 2.34837e-18 Undecaprenyl-diphospho-N-acetylmuramoyl-(N-acetylglucosamine)-L-ala-D-glu-meso-2,6-diaminopimeloyl-D-ala-D-ala [cytosol] + 2.34837e-18 UDP C9H11N2O12P2 [cytosol] + 3.02923e-28 UDPgalactose [cytosol] + 0.0192903 UMP C9H11N2O9P [cytosol] + 6.61789 Uridine [extracellular space] + 3.50693e-15 L-Valine [cytosol] + 3.54125e-18 L-Valine [extracellular space] + 1.24079e-14 Xanthine [extracellular space] + 0.481829 Xanthosine 5'-phosphate [cytosol] + 0.206823 Xanthosine [extracellular space] + 0.0493379 D-Xylulose 5-phosphate [cytosol]
   Genes: xanP [b3654] and nrdD [b4238] and sdhC [b0721] and sdhD [b0722] and sdhA [b0723] and sdhB [b0724] and ilvA [b3772] and thyA [b2827] and trpA [b1260] and trpB [b1261] and trpA [b1260] and trpB [b1261] and garR [b3125] and fadL [b2344] and tyrP [b1907] and murG [b0090] and galT [b0758] and upp [b2498] and uraA [b2497] and udk [b2066] and nupG [b2964] and xapB [b2406] and livF [b3454] and livG [b3455] and livM [b3456] and livH [b3457] and livJ [b3460] and brnQ [b0401] and avtA [b3572] and xanP [b3654] and gpt [b0238] and xapB [b2406] and xylA [b3565] and xylA [b3565] and xylB [b3564] and xylF [b3566] and xylG [b3567] and xylH [b3568] and xylE [b4031]

3. 2 oxoglutarate reversible transport via symport
   7.02303e-13 2-Hydroxy-3-oxopropanoate [cytosol] + 1.82244 2-keto-4-methylthiobutyrate [cytosol] + 232.88 C'-(3-Indolyl)-glycerol 3-phosphate [cytosol] + 5.68434e-14 3-Methyl-2-oxobutanoate [cytosol] + 5.68434e-14 L-Alanine [cytosol] + 0.0370108 ATP C10H12N5O13P3 [cytosol] + 3.65854 DUMP C9H11N2O8P [cytosol] + 2.29442e-13 Alpha-D-Galactose 1-phosphate [cytosol] + 1.32632 D-Glucose [cytosol] + 1.82244 L-Glutamate [cytosol] + 4.02456e-16 GTP C10H12N5O14P3 [cytosol] + 7.80366 H+ [extracellular space] + 3.65854 5,10-Methylenetetrahydrofolate [cytosol] + 7.02303e-13 NADH [cytosol] + 6.67593 5-Phospho-alpha-D-ribose 1-diphosphate [cytosol] + 6.79668e-16 L-Serine [cytosol] + 1.5859e-15 L-Threonine [cytosol] + 4.44648e-15 Reduced thioredoxin [cytosol] + 0.185276 Tetradecanoate (n-C14:0) [extracellular space] + 1.19786e-14 L-Tyrosine [cytosol] + 3.57737e-20 UDP-N-acetyl-D-glucosamine [cytosol] + 3.57737e-20 Undecaprenyl-diphospho-N-acetylmuramoyl-L-alanyl-D-glutamyl-meso-2,6-diaminopimeloyl-D-alanyl-D-alanine [cytosol] + 2.29442e-13 UDPglucose [cytosol] + 2.21697 Uracil [cytosol] + 2.38344e-13 Uracil [extracellular space] + 6.29268 Uridine [extracellular space] + 4.44648e-15 UTP C9H11N2O15P3 [cytosol] + 1.37275 Xanthine [cytosol] + 3.08621 Xanthine [extracellular space] + 0.760506 Xanthosine [cytosol] + 7.91591e-05 D-Xylose [cytosol] + 3.78917e-15 D-Xylose [extracellular space] + 0.0369316 D-Xylulose [cytosol] <=> 1.5859e-15 2-Oxobutanoate [cytosol] + 0.0370108 ADP C10H12N5O10P2 [cytosol] + 0.822439 2-Oxoglutarate [cytosol] + 3.65854 7,8-Dihydrofolate [cytosol] + 3.65854 DTMP C10H13N2O8P [cytosol] + 4.44648e-15 DUTP C9H11N2O14P3 [cytosol] + 1.32632 D-Fructose [cytosol] + 2.29442e-13 D-Glucose 1-phosphate [cytosol] + 232.88 Glyceraldehyde 3-phosphate [cytosol] + 4.02456e-16 GDP C10H12N5O11P2 [cytosol] + 7.02303e-13 (R)-Glycerate [cytosol] + 2.11411e-15 H2O [cytosol] + 7.84067 H+ [cytosol] + 232.88 Indole [cytosol] + 1.82244 L-Methionine [cytosol] + 7.02303e-13 NAD+ [cytosol] + 1.5859e-15 Ammonium [cytosol] + 3.01204e-15 Phosphate [cytosol] + 6.67593 Diphosphate [cytosol] + 5.68434e-14 Pyruvate [cytosol] + 4.44648e-15 Oxidized thioredoxin [cytosol] + 6.79668e-16 L-Tryptophan [cytosol] + 0.185276 Tetradecanoate (n-C14:0) [cytosol] + 1.19786e-14 L-Tyrosine [extracellular space] + 3.57737e-20 Undecaprenyl-diphospho-N-acetylmuramoyl-(N-acetylglucosamine)-L-ala-D-glu-meso-2,6-diaminopimeloyl-D-ala-D-ala [cytosol] + 3.57737e-20 UDP C9H11N2O12P2 [cytosol] + 2.29442e-13 UDPgalactose [cytosol] + 2.21697 UMP C9H11N2O9P [cytosol] + 6.29268 Uridine [cytosol] + 5.68434e-14 L-Valine [cytosol] + 4.88315e-21 L-Valine [extracellular space] + 4.45896 Xanthosine 5'-phosphate [cytosol] + 0.760506 Xanthosine [extracellular space] + 0.0370108 D-Xylulose 5-phosphate [cytosol]
   Genes: kgtP [b2587] and nrdD [b4238] and ilvA [b3772] and thyA [b2827] and trpA [b1260] and trpB [b1261] and trpA [b1260] and trpB [b1261] and garR [b3125] and fadL [b2344] and tyrP [b1907] and murG [b0090] and galT [b0758] and upp [b2498] and uraA [b2497] and udk [b2066] and nupG [b2964] and xapB [b2406] and livF [b3454] and livG [b3455] and livM [b3456] and livH [b3457] and livJ [b3460] and brnQ [b0401] and avtA [b3572] and xanP [b3654] and gpt [b0238] and xapB [b2406] and xylA [b3565] and xylA [b3565] and xylB [b3564] and xylF [b3566] and xylG [b3567] and xylH [b3568] and xylE [b4031]

4. Acetate reversible transport via proton symport
   9.6786e-15 2-Hydroxy-3-oxopropanoate [cytosol] + 0.683414 2-keto-4-methylthiobutyrate [cytosol] + 3.09276e-17 C'-(3-Indolyl)-glycerol 3-phosphate [cytosol] + 187.599 3-Methyl-2-oxobutanoate [cytosol] + Acetate [cytosol] + 187.599 L-Alanine [cytosol] + 0.0098711 ATP C10H12N5O13P3 [cytosol] + 5.57507e-16 DUMP C9H11N2O8P [cytosol] + 92000 FAD [cytosol] + 3.02923e-28 Alpha-D-Galactose 1-phosphate [cytosol] + 1.32433 D-Glucose [cytosol] + 0.683414 L-Glutamate [cytosol] + 0.00115954 GTP C10H12N5O14P3 [cytosol] + 93764.2 H+ [extracellular space] + 4.34323e-16 Indole [cytosol] + 5.57507e-16 5,10-Methylenetetrahydrofolate [cytosol] + 9.6786e-15 NADH [cytosol] + 2.3453 5-Phospho-alpha-D-ribose 1-diphosphate [cytosol] + 4.65251e-16 L-Serine [cytosol] + 92000 Succinate [cytosol] + 1.5859e-15 L-Threonine [cytosol] + 3.08996e-14 Reduced thioredoxin [cytosol] + 8.54142e-14 Tetradecanoate (n-C14:0) [extracellular space] + 2.97783e-14 L-Tyrosine [cytosol] + 1.37026e-18 UDP-N-acetyl-D-glucosamine [cytosol] + 1.37026e-18 Undecaprenyl-diphospho-N-acetylmuramoyl-L-alanyl-D-glutamyl-meso-2,6-diaminopimeloyl-D-alanyl-D-alanine [cytosol] + 3.02923e-28 UDPglucose [cytosol] + 93666.7 Uracil [extracellular space] + 98.1117 Uridine [extracellular space] + 2.66454e-15 UTP C9H11N2O15P3 [cytosol] + 1.76336 Xanthine [cytosol] + 0.58194 Xanthine [extracellular space] + 0.202636 Xanthosine [cytosol] + 3.53202e-05 D-Xylose [cytosol] + 7.0551e-15 D-Xylose [extracellular space] + 0.00983578 D-Xylulose [cytosol] <=> 1.5859e-15 2-Oxobutanoate [cytosol] + 0.0098711 ADP C10H12N5O10P2 [cytosol] + 0.683414 2-Oxoglutarate [cytosol] + 2.82351e-14 DGTP C10H12N5O13P3 [cytosol] + 5.57507e-16 7,8-Dihydrofolate [cytosol] + 5.57507e-16 DTMP C10H13N2O8P [cytosol] + 2.66454e-15 DUTP C9H11N2O14P3 [cytosol] + 92000 FADH2 [cytosol] + 1.32433 D-Fructose [cytosol] + 92000 Fumarate [cytosol] + 3.02923e-28 D-Glucose 1-phosphate [cytosol] + 3.09276e-17 Glyceraldehyde 3-phosphate [cytosol] + 0.00115954 GDP C10H12N5O11P2 [cytosol] + 9.6786e-15 (R)-Glycerate [cytosol] + 2.4316e-14 H2O [cytosol] + 93764.2 H+ [cytosol] + 0.683414 L-Methionine [cytosol] + 9.6786e-15 NAD+ [cytosol] + 1.5859e-15 Ammonium [cytosol] + 7.04889e-15 Phosphate [cytosol] + 2.3453 Diphosphate [cytosol] + 187.599 Pyruvate [cytosol] + 3.08996e-14 Oxidized thioredoxin [cytosol] + 4.65251e-16 L-Tryptophan [cytosol] + 8.54142e-14 Tetradecanoate (n-C14:0) [cytosol] + 2.97783e-14 L-Tyrosine [extracellular space] + 1.37026e-18 Undecaprenyl-diphospho-N-acetylmuramoyl-(N-acetylglucosamine)-L-ala-D-glu-meso-2,6-diaminopimeloyl-D-ala-D-ala [cytosol] + 1.37026e-18 UDP C9H11N2O12P2 [cytosol] + 3.02923e-28 UDPgalactose [cytosol] + 0.00115954 UMP C9H11N2O9P [cytosol] + 93666.7 Uracil [cytosol] + 98.1105 Uridine [cytosol] + 187.599 L-Valine [cytosol] + 4.94284e-19 L-Valine [extracellular space] + 2.3453 Xanthosine 5'-phosphate [cytosol] + 0.202636 Xanthosine [extracellular space] + 0.0098711 D-Xylulose 5-phosphate [cytosol]
   Genes: nrdD [b4238] and nrdD [b4238] and sdhC [b0721] and sdhD [b0722] and sdhA [b0723] and sdhB [b0724] and ilvA [b3772] and thyA [b2827] and trpA [b1260] and trpB [b1261] and trpA [b1260] and trpB [b1261] and garR [b3125] and fadL [b2344] and tyrP [b1907] and murG [b0090] and galT [b0758] and upp [b2498] and uraA [b2497] and udk [b2066] and nupG [b2964] and xapB [b2406] and livF [b3454] and livG [b3455] and livM [b3456] and livH [b3457] and livJ [b3460] and brnQ [b0401] and avtA [b3572] and xanP [b3654] and gpt [b0238] and xapB [b2406] and xylA [b3565] and xylA [b3565] and xylB [b3564] and xylF [b3566] and xylG [b3567] and xylH [b3568] and xylE [b4031]

5. Acetaldehyde reversible transport
   1.2196e-12 2-Hydroxy-3-oxopropanoate [cytosol] + 0.298232 2-keto-4-methylthiobutyrate [cytosol] + 4.44089e-16 C'-(3-Indolyl)-glycerol 3-phosphate [cytosol] + 1.79162e-14 3-Methyl-2-oxobutanoate [cytosol] + Acetaldehyde [cytosol] + 1.79162e-14 L-Alanine [cytosol] + 0.203906 ATP C10H12N5O13P3 [cytosol] + 0.2 DUMP C9H11N2O8P [cytosol] + 92000 FAD [cytosol] + 3.79816e-13 Alpha-D-Galactose 1-phosphate [cytosol] + 1.91401 D-Glucose [cytosol] + 0.298232 L-Glutamate [cytosol] + 3.12115 GTP C10H12N5O14P3 [cytosol] + 43.6824 H+ [extracellular space] + 2.1241e-16 5,10-Methylenetetrahydrofolate [cytosol] + 1.2196e-12 NADH [cytosol] + 0.994361 5-Phospho-alpha-D-ribose 1-diphosphate [cytosol] + 1.04546e-16 L-Serine [cytosol] + 92000 Succinate [cytosol] + 1.5859e-15 L-Threonine [cytosol] + 3.07692 Reduced thioredoxin [cytosol] + 1.43694 Tetradecanoate (n-C14:0) [extracellular space] + 7.26332e-16 L-Tyrosine [cytosol] + 9.01433e-17 UDP-N-acetyl-D-glucosamine [cytosol] + 9.01433e-17 Undecaprenyl-diphospho-N-acetylmuramoyl-L-alanyl-D-glutamyl-meso-2,6-diaminopimeloyl-D-alanyl-D-alanine [cytosol] + 3.79816e-13 UDPglucose [cytosol] + 2.46829e-15 Uracil [extracellular space] + 21.1258 Uridine [extracellular space] + 1.77636e-15 UTP C9H11N2O15P3 [cytosol] + 21.4236 Xanthine [extracellular space] + 0.303953 Xanthosine [cytosol] + 4.11346e-05 D-Xylose [cytosol] + 1.95881e-15 D-Xylose [extracellular space] + 0.00386502 D-Xylulose [cytosol] <=> 1.5859e-15 2-Oxobutanoate [cytosol] + 0.203906 ADP C10H12N5O10P2 [cytosol] + 0.298232 2-Oxoglutarate [cytosol] + 3.07692 DGTP C10H12N5O13P3 [cytosol] + 2.1241e-16 7,8-Dihydrofolate [cytosol] + 2.1241e-16 DTMP C10H13N2O8P [cytosol] + 0.2 DUDP C9H11N2O11P2 [cytosol] + 1.77636e-15 DUTP C9H11N2O14P3 [cytosol] + 92000 FADH2 [cytosol] + 1.91401 D-Fructose [cytosol] + 92000 Fumarate [cytosol] + 3.79816e-13 D-Glucose 1-phosphate [cytosol] + 4.44089e-16 Glyceraldehyde 3-phosphate [cytosol] + 0.0442279 GDP C10H12N5O11P2 [cytosol] + 1.2196e-12 (R)-Glycerate [cytosol] + 3.07692 H2O [cytosol] + 43.7305 H+ [cytosol] + 3.39543e-16 Indole [cytosol] + 0.298232 L-Methionine [cytosol] + 1.2196e-12 NAD+ [cytosol] + 1.5859e-15 Ammonium [cytosol] + 1.722e-15 Phosphate [cytosol] + 0.994361 Diphosphate [cytosol] + 1.79162e-14 Pyruvate [cytosol] + 3.07692 Oxidized thioredoxin [cytosol] + 1.04546e-16 L-Tryptophan [cytosol] + 1.43694 Tetradecanoate (n-C14:0) [cytosol] + 7.26332e-16 L-Tyrosine [extracellular space] + 9.01433e-17 Undecaprenyl-diphospho-N-acetylmuramoyl-(N-acetylglucosamine)-L-ala-D-glu-meso-2,6-diaminopimeloyl-D-ala-D-ala [cytosol] + 9.01433e-17 UDP C9H11N2O12P2 [cytosol] + 3.79816e-13 UDPgalactose [cytosol] + 0.0442279 UMP C9H11N2O9P [cytosol] + 2.35726e-15 Uracil [cytosol] + 21.0816 Uridine [cytosol] + 1.7916e-14 L-Valine [cytosol] + 1.93576e-19 L-Valine [extracellular space] + 20.4292 Xanthine [cytosol] + 0.994361 Xanthosine 5'-phosphate [cytosol] + 0.303953 Xanthosine [extracellular space] + 0.00390616 D-Xylulose 5-phosphate [cytosol]
   Genes: nrdD [b4238] and nrdD [b4238] and sdhC [b0721] and sdhD [b0722] and sdhA [b0723] and sdhB [b0724] and ilvA [b3772] and thyA [b2827] and trpA [b1260] and trpB [b1261] and trpA [b1260] and trpB [b1261] and garR [b3125] and fadL [b2344] and tyrP [b1907] and murG [b0090] and galT [b0758] and upp [b2498] and uraA [b2497] and pyrH [b0171] and udk [b2066] and nupG [b2964] and xapB [b2406] and livF [b3454] and livG [b3455] and livM [b3456] and livH [b3457] and livJ [b3460] and brnQ [b0401] and avtA [b3572] and xanP [b3654] and gpt [b0238] and xapB [b2406] and xylA [b3565] and xylA [b3565] and xylB [b3564] and xylF [b3566] and xylG [b3567] and xylH [b3568] and xylE [b4031]

6. D lactate transport via proton symport
   6.53615e-13 2-Hydroxy-3-oxopropanoate [cytosol] + 0.683414 2-keto-4-methylthiobutyrate [cytosol] + 28.7524 C'-(3-Indolyl)-glycerol 3-phosphate [cytosol] + 93.7993 3-Methyl-2-oxobutanoate [cytosol] + 93.7993 L-Alanine [cytosol] + 0.00110354 ATP C10H12N5O13P3 [cytosol] + 1.49175e-17 DUMP C9H11N2O8P [cytosol] + 1.44773e-12 Alpha-D-Galactose 1-phosphate [cytosol] + 1.57545 D-Glucose [cytosol] + 0.683414 L-Glutamate [cytosol] + 9.71445e-17 GTP C10H12N5O14P3 [cytosol] + 1.81226e-15 H2O [cytosol] + 93683.7 H+ [extracellular space] + D-Lactate [cytosol] + 1.49175e-17 5,10-Methylenetetrahydrofolate [cytosol] + 6.53615e-13 NADH [cytosol] + 0.858813 5-Phospho-alpha-D-ribose 1-diphosphate [cytosol] + 2.76387e-15 L-Serine [cytosol] + 7.27023e-15 Tetradecanoate (n-C14:0) [extracellular space] + 3.7003e-15 L-Tyrosine [cytosol] + 1.87505e-18 UDP-N-acetyl-D-glucosamine [cytosol] + 1.87505e-18 Undecaprenyl-diphospho-N-acetylmuramoyl-L-alanyl-D-glutamyl-meso-2,6-diaminopimeloyl-D-alanyl-D-alanine [cytosol] + 1.44773e-12 UDPglucose [cytosol] + 93666.7 Uracil [extracellular space] + 8.43902 Uridine [extracellular space] + 12.2829 Xanthine [extracellular space] + 2.66 Xanthosine [cytosol] + 1.02836e-05 D-Xylose [cytosol] + 4.72597e-15 D-Xylose [extracellular space] + 0.00109325 D-Xylulose [cytosol] <=> 0.00110354 ADP C10H12N5O10P2 [cytosol] + 0.683414 2-Oxoglutarate [cytosol] + 1.49175e-17 7,8-Dihydrofolate [cytosol] + 1.49175e-17 DTMP C10H13N2O8P [cytosol] + 1.57545 D-Fructose [cytosol] + 1.44773e-12 D-Glucose 1-phosphate [cytosol] + 28.7524 Glyceraldehyde 3-phosphate [cytosol] + 9.71445e-17 GDP C10H12N5O11P2 [cytosol] + 6.53615e-13 (R)-Glycerate [cytosol] + 93683.7 H+ [cytosol] + 28.7524 Indole [cytosol] + 0.683414 L-Methionine [cytosol] + 6.53615e-13 NAD+ [cytosol] + 4.57613e-15 Phosphate [cytosol] + 0.858813 Diphosphate [cytosol] + 93.7993 Pyruvate [cytosol] + 2.76387e-15 L-Tryptophan [cytosol] + 7.27023e-15 Tetradecanoate (n-C14:0) [cytosol] + 3.7003e-15 L-Tyrosine [extracellular space] + 1.87505e-18 Undecaprenyl-diphospho-N-acetylmuramoyl-(N-acetylglucosamine)-L-ala-D-glu-meso-2,6-diaminopimeloyl-D-ala-D-ala [cytosol] + 1.87505e-18 UDP C9H11N2O12P2 [cytosol] + 1.44773e-12 UDPgalactose [cytosol] + 0.816832 UMP C9H11N2O9P [cytosol] + 93665.8 Uracil [cytosol] + 8.43902 Uridine [cytosol] + 93.7993 L-Valine [cytosol] + 2.11791e-18 L-Valine [extracellular space] + 12.241 Xanthine [cytosol] + 0.041981 Xanthosine 5'-phosphate [cytosol] + 2.66 Xanthosine [extracellular space] + 0.00110354 D-Xylulose 5-phosphate [cytosol]
   Genes: lldP [b3603] and thyA [b2827] and trpA [b1260] and trpB [b1261] and trpA [b1260] and trpB [b1261] and garR [b3125] and fadL [b2344] and tyrP [b1907] and murG [b0090] and galT [b0758] and upp [b2498] and uraA [b2497] and udk [b2066] and nupG [b2964] and xapB [b2406] and livF [b3454] and livG [b3455] and livM [b3456] and livH [b3457] and livJ [b3460] and brnQ [b0401] and avtA [b3572] and xanP [b3654] and gpt [b0238] and xapB [b2406] and xylA [b3565] and xylA [b3565] and xylB [b3564] and xylF [b3566] and xylG [b3567] and xylH [b3568] and xylE [b4031]

7. CO2 transporter via diffusion
   4.94994e-14 2-Hydroxy-3-oxopropanoate [cytosol] + 4.08281 2-keto-4-methylthiobutyrate [cytosol] + 16.4266 C'-(3-Indolyl)-glycerol 3-phosphate [cytosol] + 1.13563e-13 3-Methyl-2-oxobutanoate [cytosol] + 1.13563e-13 L-Alanine [cytosol] + 0.00810951 ATP C10H12N5O13P3 [cytosol] + 9.07218e-17 DUMP C9H11N2O8P [cytosol] + 2.05387e-12 Alpha-D-Galactose 1-phosphate [cytosol] + 1.77657 D-Glucose [cytosol] + 4.08281 L-Glutamate [cytosol] + 0.00212637 GTP C10H12N5O14P3 [cytosol] + 8.02717 H+ [extracellular space] + 9.07218e-17 5,10-Methylenetetrahydrofolate [cytosol] + 4.94994e-14 NADH [cytosol] + 2.61225 5-Phospho-alpha-D-ribose 1-diphosphate [cytosol] + 2.84903e-16 L-Serine [cytosol] + 0.532042 Tetradecanoate (n-C14:0) [extracellular space] + 2.38406e-14 L-Tyrosine [cytosol] + 1.78904e-32 UDP-N-acetyl-D-glucosamine [cytosol] + 1.78904e-32 Undecaprenyl-diphospho-N-acetylmuramoyl-L-alanyl-D-glutamyl-meso-2,6-diaminopimeloyl-D-alanyl-D-alanine [cytosol] + 2.05387e-12 UDPglucose [cytosol] + 1.04288 Uracil [cytosol] + 1.2858e-13 Uracil [extracellular space] + 1.04878 Uridine [extracellular space] + 7.43589 Xanthine [extracellular space] + 0.98954 Xanthosine [cytosol] + 0.000606319 D-Xylose [cytosol] + 2.4452e-16 D-Xylose [extracellular space] + 0.00750319 D-Xylulose [cytosol] <=> 0.00810951 ADP C10H12N5O10P2 [cytosol] + 4.08281 2-Oxoglutarate [cytosol] + CO2 [cytosol] + 9.07218e-17 7,8-Dihydrofolate [cytosol] + 9.07218e-17 DTMP C10H13N2O8P [cytosol] + 1.77657 D-Fructose [cytosol] + 2.05387e-12 D-Glucose 1-phosphate [cytosol] + 16.4266 Glyceraldehyde 3-phosphate [cytosol] + 0.00212637 GDP C10H12N5O11P2 [cytosol] + 4.94994e-14 (R)-Glycerate [cytosol] + 5.66514e-17 H2O [cytosol] + 8.03741 H+ [cytosol] + 16.4266 Indole [cytosol] + 4.08281 L-Methionine [cytosol] + 4.94994e-14 NAD+ [cytosol] + 2.28251e-16 Phosphate [cytosol] + 2.61225 Diphosphate [cytosol] + 1.13563e-13 Pyruvate [cytosol] + 2.84903e-16 L-Tryptophan [cytosol] + 0.532042 Tetradecanoate (n-C14:0) [cytosol] + 2.38406e-14 L-Tyrosine [extracellular space] + 1.78904e-32 Undecaprenyl-diphospho-N-acetylmuramoyl-(N-acetylglucosamine)-L-ala-D-glu-meso-2,6-diaminopimeloyl-D-ala-D-ala [cytosol] + 1.78904e-32 UDP C9H11N2O12P2 [cytosol] + 2.05387e-12 UDPgalactose [cytosol] + 1.04501 UMP C9H11N2O9P [cytosol] + 1.04665 Uridine [cytosol] + 1.13561e-13 L-Valine [cytosol] + 1.69522e-18 L-Valine [extracellular space] + 5.86653 Xanthine [cytosol] + 1.56937 Xanthosine 5'-phosphate [cytosol] + 0.98954 Xanthosine [extracellular space] + 0.00810951 D-Xylulose 5-phosphate [cytosol]
   Genes: thyA [b2827] and trpA [b1260] and trpB [b1261] and trpA [b1260] and trpB [b1261] and garR [b3125] and fadL [b2344] and tyrP [b1907] and murG [b0090] and galT [b0758] and upp [b2498] and uraA [b2497] and udk [b2066] and nupG [b2964] and xapB [b2406] and livF [b3454] and livG [b3455] and livM [b3456] and livH [b3457] and livJ [b3460] and brnQ [b0401] and avtA [b3572] and xanP [b3654] and gpt [b0238] and xapB [b2406] and xylA [b3565] and xylA [b3565] and xylB [b3564] and xylF [b3566] and xylG [b3567] and xylH [b3568] and xylE [b4031]

Subsystem: Transport, extracellular